Exchange in an organism or community that the file does not name
Subsystem of iECD_1391 (pascalaldo/bigg_models_data), a genome-scale metabolic model of an organism or community that the file does not name. It holds 54 reactions and 5 genes.

1. O-acetyl-L-serine sulfhydrylase, EC 2.5.1.47
   O-Acetyl-L-serine + Thiosulfate → Acetate + S-Sulfo-L-cysteine  (cytosol)
   Genes: ECD_02321

2. glutathione peroxidase
   Hydrogen peroxide + 2 Reduced glutathione → Oxidized glutathione + 2 H2O  (cytosol)
   Genes: ECD_01679

3. 2-hydroxyhepta-2,4-diene-1,7-dioate isomerase
   2-Hydroxyhepta-2-4-dienedioate ⇌ 2-Oxohept-3-ene-1,7-dioate  (cytosol)
   Genes: ECD_04230

4. agmatine/putrescine antiporter (periplasm)
   Putrescine [cytosol] + Agmatine [periplasm] ⇌ Putrescine [periplasm] + Agmatine [cytosol]
   Genes: ECD_00537

5. diguanylate cyclase
   2 GTP → 2 Diphosphate + cdigmp  (cytosol)
   Genes: ECD_01472

6. fe[e] Exchange
   Iron → fe_e  (extracellular space)

Boundary reactions, extracellular space, leaves the system: Ferrioxamine-B-fe; 4-Hydroxyphenylacetate; 4-Aminobenzoate; cis-Aconitate; Ferrioxamine-B; tricarballylate; Trithionate; 4-Hydroxy-L-threonine; Ferrioxamine-E-fe; Ferrioxamine-E; 2-3-dihydroxybenzoylserine trimer; Tetrathionate; Salmochelin-S4; Oxaloacetate; Salmochelin-S2-Fe-III; L-Cystine; 2-3-dihydroxybenzoylserine trimer-Fe-III; 2-Deoxy-D-ribose; Salmochelin-S4-Fe-III; D-Glycerate-2-phosphate; Formamide; Membrane LPS mixture; Salmochelin-SX; 2-Aminoethylphosphonate; Isocitrate; Phosphoenolpyruvate; O-antigen-x20-core-oligosaccharide-lipid-A; residual-atoms-of-reaction-DMBZIDSYN; Undecaprenyl diphosphate galactose-rhamnose-mannose-abequose-acetyl; Salmochelin-S2; N-Ribosylnicotinamide; Aminoimidazole-riboside; 1-deoxy-D-xylulose; 3-Phospho-D-glycerate; Ferrioxamine-G-fe; Undecaprenyl diphosphate galactose-rhamnose-mannose-abequose; D-Tagatose; L-gulonate; Ferrioxamine-G; Diacetyl; cellobiose; (R,R)-2,3-Butanediol; 1,3-Propanediol; Ribitol; Benzoate; D-Arabitol; KO-KDO-LIPID A.

Boundary reactions, extracellular space, closed by default: Chitobiose.